Terpenoid backbone biosynthesis in Granulicatella elegans ATCC 700633
Subsystem of AGORA 1.03 Granulicatella elegans ATCC 700633, a genome-scale metabolic model of Granulicatella elegans ATCC 700633. It holds 11 reactions and 4 genes.

reaction | equation | compartment | EC | gene rule | PMID
1-deoxy-D-xylulose 5-phosphate synthase | Glyceraldehyde 3-phosphate + H+ + pyruvate -> CO2 + 1-deoxy-D-xylulose 5-phosphate | cytosol | 2.2.1.7 | - | -
1-deoxy-D-xylulose reductoisomerase | 1-deoxy-D-xylulose 5-phosphate + H+ + NADPH -> 2-C-methyl-D-erythritol 4-phosphate + NADP+ | cytosol | 1.1.1.267 | - | -
2-C-methyl-D-erythritol 4-phosphate cytidylyltransferase | 2-C-methyl-D-erythritol 4-phosphate + CTP + H+ -> 4-(cytidine 5-diphospho)-2-C-methyl-D-erythritol + Diphosphate | cytosol | 2.7.7.60 | g.2649.peg.139 | -
4-(cytidine 5-diphospho)-2-C-methyl-D-erythritol kinase | 4-(cytidine 5-diphospho)-2-C-methyl-D-erythritol + ATP -> 2-phospho-4-(cytidine 5-diphospho)-2-C-methyl-D-erythritol + ADP + H+ | cytosol | 2.7.1.148 | - | -
2-C-methyl-D-erythritol 2,4-cyclodiphosphate synthase | 2-phospho-4-(cytidine 5-diphospho)-2-C-methyl-D-erythritol -> 2-C-methyl-D-erythritol 2,4-cyclodiphosphate + CMP | cytosol | 4.6.1.12 | - | -
2C-methyl-D-erythritol 2,4 cyclodiphosphate dehydratase | 2-C-methyl-D-erythritol 2,4-cyclodiphosphate + NADH -> 1-hydroxy-2-methyl-2-(E)-butenyl 4-diphosphate + H2O + NAD+ | cytosol | - | - | -
1-hydroxy-2-methyl-2-(E)-butenyl 4-diphosphate reductase (dmpp) | 1-hydroxy-2-methyl-2-(E)-butenyl 4-diphosphate + H+ + NADH -> Dimethylallyl diphosphate + H2O + NAD+ | cytosol | 1.17.1.2 | - | -
geranylgeranyltranstransferase | 2-trans,6-trans,10-trans-geranylgeranyl diphosphate(3-) + Isopentenyl diphosphate -> all-trans-Pentaprenyl diphosphate + Diphosphate | cytosol | 2.5.1.81 | g.2649.peg.1191 or g.2649.peg.199 or g.2649.peg.874 | -
trans-pentaprenyltranstransferase | Isopentenyl diphosphate + all-trans-Pentaprenyl diphosphate -> all-trans-Hexaprenyl diphosphate + Diphosphate | cytosol | 2.5.1.- | g.2649.peg.1191 or g.2649.peg.199 or g.2649.peg.874 | -
trans-hexaprenyltranstransferase | all-trans-Hexaprenyl diphosphate + Isopentenyl diphosphate -> all-trans-Heptaprenyl diphosphate + Diphosphate | cytosol | 2.5.1.- | g.2649.peg.1191 or (g.2649.peg.199 and g.2649.peg.874) | -
all-trans-Heptaprenyltransferase | all-trans-Heptaprenyl diphosphate + Isopentenyl diphosphate -> all-trans-Octaprenyl diphosphate + Diphosphate | cytosol | - | g.2649.peg.1191 | -

Genes: g.2649.peg.1191, g.2649.peg.199, g.2649.peg.874, g.2649.peg.139